Heavy Metal Tolerance in an organism or community that the file does not name
Subsystem of gaz_fluxes_update (AzizBenA/iABA974_SoF1_GEM), a genome-scale metabolic model of an organism or community that the file does not name. It holds 5 reactions and 2 genes.
The model file names no subsystems; reactions are grouped by the subsystem or pathway that their identifiers have in BiGG, VMH, KEGG or MetaCyc, so a group may be only a fragment of its pathway.

1. Cadmium  Cd2  transport out via proton antiport  cytosolexternal (CD2t5)
   Cadmium [cytosol] + H+ [periplasm] => Cadmium [extracellular space] + H+ [cytosol]
   Genes: AAFOLC_10360

2. Cadmium  Cd2  transport out via proton antiport  periplasmexternal (CD2t6)
   Cadmium [periplasm] + H+ [periplasm] => Cadmium [extracellular space] + H+ [cytosol]
   Genes: AAFOLC_10360

3. Copper  Cu2  transport out via proton antiport  periplasm (CU2t4pp)
   Copper [cytosol] + H+ [periplasm] + Potassium [periplasm] => Copper [periplasm] + H+ [cytosol] + Potassium [cytosol]
   Genes: AAFOLC_10860

4. Zinc  Zn2  transport out via proton antiport  cytosolexternal (ZN2t5)
   H+ [periplasm] + Zinc [cytosol] => H+ [cytosol] + Zinc [extracellular space]
   Genes: AAFOLC_10360

5. Zinc  Zn2  transport out via proton antiport  periplasmexternal (ZN2t6)
   H+ [periplasm] + Zinc [periplasm] => H+ [cytosol] + Zinc [extracellular space]
   Genes: AAFOLC_10360

Genes: AAFOLC_10360, AAFOLC_10860